AGORA2 Salmonella enterica subsp enterica serovar Agona str 48 E 08: Citric acid cycle
Organism: Salmonella enterica subsp enterica serovar Agona str 48 E 08
23 reactions and 39 genes.

reaction | equation | compartment | EC | gene rule | PMID
aconitase (half-reaction A, Citrate hydro-lyase) | Citrate <=> cis-Aconitate + H2O | cytosol | 4.2.1.3 | SA48_RS12265 or ((SA48_RS16670 or WP_000099463.1) and SA48_RS16670) | -
aconitase (half-reaction B, Isocitrate hydro-lyase) | cis-Aconitate + H2O <=> Isocitrate | cytosol | 4.2.1.3 | SA48_RS12265 or (SA48_RS16670 and (WP_000099463.1 or SA48_RS16670)) | -
isocitrate dehydrogenase NAD irreversible | Isocitrate + NAD+ => 2-Oxoglutarate + CO2 + NADH | cytosol | - | - | -
2-oxoglutarate dehydrogenase | 2-Oxoglutarate + H+ + Thiamine diphosphate => 3-Carboxy-1-hydroxypropyl-ThPP + CO2 | cytosol | 1.2.4.2 | 1265675.3.1192_13.peg or 1265675.3.268_11.peg or 1265675.3.269_12.peg | -
3-Carboxy-1-hydroxypropyl-ThPP:lipoamide | 3-Carboxy-1-hydroxypropyl-ThPP + lipoamide <=> S-Succinyldihydrolipoamide + Thiamine diphosphate | cytosol | 1.2.4.2 | 1265675.3.1192_13.peg or 1265675.3.268_11.peg or 1265675.3.269_12.peg | -
Isocitrate Dehydrogenase (NADP) | Isocitrate + NADP+ => 2-Oxoglutarate + CO2 + NADPH | cytosol | 1.1.1.42 | 1265675.3.3237_7.peg | -
Isocitrate lyase | Isocitrate => glyoxylate + Succinate | cytosol | 4.1.3.1 | 1265675.3.3747_41.peg | -
succinate dehydrogenase | FAD + Succinate => FADH2 + Fumarate | cytosol | - | - | -
fumarate reductase | Fumarate + Menaquinol 8 => Menaquinone 8 + Succinate | cytosol | 1.3.99.1 | 1265675.3.1373_22.peg or 1265675.3.1375_24.peg or 1265675.3.1376_26.peg | -
succinate dehydrogenase (irreversible) (menaquinone8) | Menaquinone 8 + Succinate => Fumarate + Menaquinol 8 | cytosol | - | 1265675.3.264_29.peg or 1265675.3.265_33.peg | -
fumarate reductase | 2-Demethylmenaquinol 8 + Fumarate => 2-Demethylmenaquinone 8 + Succinate | cytosol | 1.3.99.1 | 1265675.3.1373_22.peg or 1265675.3.1375_24.peg or 1265675.3.1376_26.peg | -
succinate dehydrogenase (irreversible) | Ubiquinone-8 + Succinate => Fumarate + Ubiquinol-8 | cytosol | 1.3.5.2 | 1265675.3.264_29.peg or 1265675.3.265_33.peg | -
fumarate reductase | Fumarate + Ubiquinol-8 => Ubiquinone-8 + Succinate | cytosol | 1.3.99.1 | - | -
succinyl-CoA synthetase (ADP-forming) | ATP + CoA + Succinate <=> ADP + phosphate + Succinyl-CoA | cytosol | 6.2.1.5 | 1265675.3.270_21.peg or 1265675.3.271_20.peg | -
succinyl-CoA:enzyme N6-(dihydrolipoyl)lysine S-succinyltransferase, irreversible | dihydrolipoamide + Succinyl-CoA => S-Succinyldihydrolipoamide + CoA | cytosol | - | 1265675.3.1192_13.peg or 1265675.3.268_11.peg or 1265675.3.269_12.peg | -
Fumarase | Fumarate + H2O <=> L-malate | cytosol | 4.2.1.2 | 1265675.3.1229_36.peg or 1265675.3.1230_34.peg or 1265675.3.1390_36.peg or 1265675.3.1430_35.peg | -
Malate Dehydrogenase | L-malate + NAD+ <=> H+ + NADH + Oxaloacetate | cytosol | 1.1.1.299, 1.1.1.37 | 1265675.3.4247_38.peg | -
ITP oxaloacetate carboxy lyase adding ITP phosphoenolpyruvate forming, irreversible | ITP(3-) + Oxaloacetate => CO2 + IDP(3-) + Phosphoenolpyruvate | cytosol | - | WP_006494236.1 or SA48_RS14235 | -
Oxaloacetate synthase, reversible | Citrate + CoA + H+ <=> Acetyl-CoA + H2O + Oxaloacetate | cytosol | 2.3.3.1, 2.3.3.3, 4.1.3.7 | 1265675.3.263.peg | -
phosphoenolpyruvate carboxykinase | ATP + Oxaloacetate => ADP + CO2 + Phosphoenolpyruvate | cytosol | 4.1.1.49 | SA48_RS15340 | -
malic enzyme (NAD) | L-malate + NAD+ => CO2 + NADH + Pyruvate | cytosol | 1.1.1.38 | SA48_RS17415 or WP_000450515.1 | -
Citrate Lyase | Citrate => Acetate + Oxaloacetate | cytosol | 4.1.3.6 | (SA48_RS11775 or SA48_RS09640) or (SA48_RS11780 or SA48_RS09635) or (SA48_RS09645 or SA48_RS11770) | -
succinate dehyrdogenase | FADH2 + Ubiquinone-8 <=> FAD + Ubiquinol-8 | cytosol | 1.3.99.1 | ((SA48_RS08130 or SA48_RS13080) and (SA48_RS13075 or SA48_RS08125 or WP_000775561.1)) or SA48_RS08115 or SA48_RS08120 | -